A KEGG organism pathway
Organism: Mesorhizobium ciceri CC1192 (Prokaryotes > Bacteria > Alphaproteobacteria > Mesorhizobium)
Projected from a reference pathway through KEGG orthologs, so not all of it need apply to this organism.

[Reaction sequence 1]
(1) UDP-glucose => UDP-glucuronate. UDP-glucose + H2O + 2 NAD+ <=> UDP-glucuronate + 2 NADH + 2 H+ (R00286, EC 1.1.1.22). Catalysed by UDPglucose 6-dehydrogenase: A4R28_27190.
(2) UDP-glucuronate <=> UDP-D-galacturonate (R01385, EC 5.1.3.6). Catalysed by UDP-glucuronate 4-epimerase: A4R28_02180.

[Further reactions]
L-Gulonate <=> L-Gulono-1,4-lactone. L-Gulono-1,4-lactone + H2O <=> L-Gulonate (R02933, EC 3.1.1.17). Catalysed by gluconolactonase: A4R28_23090, A4R28_23530.
L-Galactose => L-Galactono-1,4-lactone. L-Galactose + NAD+ <=> L-Galactono-1,4-lactone + NADH + H+ (R07675, EC 1.1.1.122). Catalysed by D-threo-aldose 1-dehydrogenase: A4R28_31720, A4R28_04975, A4R28_18235.
D-Glucuronolactone <=> D-Glucarate. D-Glucuronolactone + NAD+ + 2 H2O <=> D-Glucarate + NADH + H+ (R02957, EC 1.2.1.3). Catalysed by aldehyde dehydrogenase (NAD+): A4R28_30780, A4R28_00140, A4R28_13975, A4R28_24900.
D-Glucarate <=> 5-Dehydro-4-deoxy-D-glucarate. D-Glucarate <=> 5-Dehydro-4-deoxy-D-glucarate + H2O (R02752, EC 4.2.1.40). Catalysed by glucarate dehydratase: A4R28_01455.
5-Dehydro-4-deoxy-D-glucarate <=> 2,5-Dioxopentanoate. 5-Dehydro-4-deoxy-D-glucarate <=> 2,5-Dioxopentanoate + H2O + CO2 (R02279, EC 4.2.1.41). Catalysed by 5-dehydro-4-deoxyglucarate dehydratase: A4R28_31740.
2,5-Dioxopentanoate <=> 2-Oxoglutarate. 2,5-Dioxopentanoate + NADP+ + H2O <=> 2-Oxoglutarate + NADPH + H+ (R00264, EC 1.2.1.3). Catalysed by aldehyde dehydrogenase (NAD+): A4R28_30780, A4R28_00140, A4R28_13975, A4R28_24900.
D-Glucarate <=> 2-Dehydro-3-deoxy-D-glucarate. D-Glucarate <=> 2-Dehydro-3-deoxy-D-glucarate + H2O (R08056, EC 4.2.1.40). Catalysed by glucarate dehydratase: A4R28_01455.
D-Galacturonate => D-Galactaro-1,5-lactone. D-Galacturonate + NAD+ <=> D-Galactaro-1,5-lactone + NADH + H+ (R10841, EC 1.1.1.203). Catalysed by uronate dehydrogenase: A4R28_31750, A4R28_14760.
L-Arabinonate <=> 2-Dehydro-3-deoxy-L-arabinonate. L-Arabinonate <=> 2-Dehydro-3-deoxy-L-arabinonate + H2O (R02522, EC 4.2.1.25). Catalysed by L-arabonate dehydrase: A4R28_26865, A4R28_01010.
3-Dehydro-L-gulonate => 3-Dehydro-L-gulonate 6-phosphate. 3-Dehydro-L-gulonate + ATP <=> 3-Dehydro-L-gulonate 6-phosphate + ADP (R07127, EC 2.7.1.53). Catalysed by L-xylulokinase: A4R28_00460, A4R28_18495.

The pathway described above: Ascorbate and aldarate metabolism - Mesorhizobium ciceri CC1192
KEGG pathway mcic00053
Class: Metabolism > Carbohydrate metabolism

[Modules complete in this genome]
UDP-GlcA/GalA biosynthesis, UDP-Glc => UDP-GlcA => UDP-GalA (M00999)
